Pathway: Metabolic pathways - Vibrio campbellii ATCC BAA-1116 (part 4 of 8)
KEGG pathway vca01100
Organism: Vibrio campbellii ATCC BAA-1116 (Prokaryotes > Bacteria > other Gammaproteobacteria > Vibrio)
Derived from the reference map by orthology, which does not show that the pathway is active here.

## C1-unit interconversion, prokaryotes (module M00140, complete in this genome)
(3) 5,10-Methenyltetrahydrofolate <=> 10-Formyltetrahydrofolate. 5,10-Methenyltetrahydrofolate + H2O <=> 10-Formyltetrahydrofolate + H+ (R01655, EC 3.5.4.9). Catalysed by methylenetetrahydrofolate dehydrogenase (NADP+) / methenyltetrahydrofolate cyclohydrolase: M892_06090.
(4) 10-Formyltetrahydrofolate <=> Tetrahydrofolate. Tetrahydrofolate + Formate + ATP <=> ADP + Orthophosphate + 10-Formyltetrahydrofolate (R00943, EC 6.3.4.3). Catalysed by formate--tetrahydrofolate ligase: M892_22095.

## Histidine degradation, histidine => N-formiminoglutamate => glutamate (module M00045, complete in this genome)
(1) L-Histidine <=> Urocanate. L-Histidine <=> Urocanate + Ammonia (R01168, EC 4.3.1.3). Catalysed by histidine ammonia-lyase: M892_02925.
(2) Urocanate <=> 4-Imidazolone-5-propanoate. 4-Imidazolone-5-propanoate <=> Urocanate + H2O (R02914, EC 4.2.1.49). Catalysed by urocanate hydratase: M892_02920.
(3) 4-Imidazolone-5-propanoate <=> N-Formimino-L-glutamate. 4-Imidazolone-5-propanoate + H2O <=> N-Formimino-L-glutamate (R02288, EC 3.5.2.7). Catalysed by imidazolonepropionase: M892_02910.
(4) N-Formimino-L-glutamate <=> N-Formyl-L-glutamate. Reaction R02286. No gene is listed for this step.
(5) N-Formyl-L-glutamate <=> L-Glutamate. Reaction R00525. No gene is listed for this step.
Alternative to steps 4-5: N-Formimino-L-glutamate <=> L-Glutamate. N-Formimino-L-glutamate + H2O <=> L-Glutamate + Formamide (R02285, EC 3.5.3.8). Catalysed by formiminoglutamase: M892_02915.

## Entner-Doudoroff pathway, glucose-6P => glyceraldehyde-3P + pyruvate (module M00008, complete in this genome)
(1) beta-D-Glucose 6-phosphate <=> D-Glucono-1,5-lactone 6-phosphate. Reaction R02736 (M892_01280), as in step 1 of module M00004.
(2) D-Glucono-1,5-lactone 6-phosphate <=> 6-Phospho-D-gluconate. Reaction R02035 (M892_01285, M892_20445), as in step 2 of module M00004.
(3) 6-Phospho-D-gluconate <=> 2-Dehydro-3-deoxy-6-phospho-D-gluconate. 6-Phospho-D-gluconate <=> 2-Dehydro-3-deoxy-6-phospho-D-gluconate + H2O (R02036, EC 4.2.1.12). Catalysed by phosphogluconate dehydratase: M892_10240.
(4) 2-Dehydro-3-deoxy-6-phospho-D-gluconate <=> D-Glyceraldehyde 3-phosphate + Pyruvate (R05605, EC 4.1.2.14). Catalysed by 2-dehydro-3-deoxyphosphogluconate aldolase / (4S)-4-hydroxy-2-oxoglutarate aldolase: M892_10225, M892_20425, M892_20435.

## Assimilatory sulfate reduction, sulfate => H2S (module M00176, complete in this genome)
(1) Sulfate <=> Adenylyl sulfate. ATP + Sulfate <=> Diphosphate + Adenylyl sulfate (R00529, EC 2.7.7.4). Catalysed by sulfate adenylyltransferase subunit 1: cysN (M892_09030); sulfate adenylyltransferase subunit 2: M892_09035.
(2) Adenylyl sulfate <=> 3'-Phosphoadenylyl sulfate. ATP + Adenylyl sulfate <=> ADP + 3'-Phosphoadenylyl sulfate (R00509, EC 2.7.1.25). Catalysed by adenylylsulfate kinase: M892_09020.
(3) 3'-Phosphoadenylyl sulfate <=> Sulfite. Thioredoxin + 3'-Phosphoadenylyl sulfate <=> Thioredoxin disulfide + Sulfite + Adenosine 3',5'-bisphosphate (R02021, EC 1.8.4.8). Catalysed by phosphoadenosine phosphosulfate reductase: M892_12610.
(4) Sulfite <=> Hydrogen sulfide. Hydrogen sulfide + 3 NADP+ + 3 H2O <=> Sulfite + 3 NADPH + 3 H+ (R00858, EC 1.8.1.2). Catalysed by sulfite reductase (NADPH) flavoprotein alpha-component: cysJ (M892_12600); sulfite reductase (NADPH) hemoprotein beta-component: M892_12605.

## Glycine cleavage system (module M00621, complete in this genome)
(1) Glycine + Lipoylprotein <=> [Protein]-S8-aminomethyldihydrolipoyllysine + CO2 (R03425, EC 1.4.4.2). Catalysed by glycine cleavage system P protein (glycine dehydrogenase): M892_21955.
(2) [Protein]-S8-aminomethyldihydrolipoyllysine + Tetrahydrofolate <=> Dihydrolipoylprotein + 5,10-Methylenetetrahydrofolate + Ammonia (R04125, EC 2.1.2.10). Catalysed by glycine cleavage system T protein (aminomethyltransferase): gcvT (M892_21975).
(3) Dihydrolipoylprotein <=> Lipoylprotein. Dihydrolipoylprotein + NAD+ <=> Lipoylprotein + NADH + H+ (R03815, EC 1.8.1.4). Catalysed by dihydrolipoyl dehydrogenase: M892_12440, M892_13780.
(4) From the substrate of step 2: Glycine + Tetrahydrofolate <=> Ammonia + 5,10-Methylenetetrahydrofolate. Glycine + Tetrahydrofolate + NAD+ <=> 5,10-Methylenetetrahydrofolate + Ammonia + CO2 + NADH + H+ (R01221, EC 1.4.1.27). Catalysed by glycine cleavage system P protein (glycine dehydrogenase): M892_21955; dihydrolipoyl dehydrogenase: M892_12440, M892_13780; glycine cleavage system T protein (aminomethyltransferase): gcvT; glycine cleavage system H protein: M892_21960.

## Galactose degradation, Leloir pathway, galactose => alpha-D-glucose-1P (module M00632, complete in this genome)
(1) D-Galactose <=> alpha-D-Galactose (R10619, EC 5.1.3.3). Catalysed by aldose 1-epimerase: galM (M892_14465).
(2) alpha-D-Galactose <=> alpha-D-Galactose 1-phosphate. ATP + alpha-D-Galactose <=> ADP + alpha-D-Galactose 1-phosphate (R01092, EC 2.7.1.6). Catalysed by galactokinase: M892_14460.
(3) alpha-D-Galactose 1-phosphate + UDP-glucose <=> UDP-alpha-D-galactose + D-Glucose 1-phosphate. UDP-glucose + alpha-D-Galactose 1-phosphate <=> D-Glucose 1-phosphate + UDP-alpha-D-galactose (R00955, EC 2.7.7.12). Catalysed by UDPglucose--hexose-1-phosphate uridylyltransferase: M892_14450.
(4) UDP-alpha-D-galactose <=> UDP-glucose. UDP-glucose <=> UDP-alpha-D-galactose (R00291, EC 5.1.3.2). Catalysed by UDP-glucose 4-epimerase: M892_14440, M892_22730.

## Dissimilatory nitrate reduction, nitrate => ammonia (module M00530, complete in this genome)
(1) Nitrate <=> Nitrite. Nitrite + Acceptor + H2O <=> Nitrate + Reduced acceptor (R00798, EC 1.7.99.-). Catalysed by assimilatory nitrate reductase catalytic subunit: M892_23675; nitrate reductase (cytochrome): M892_24490; nitrate reductase (cytochrome), electron transfer subunit: M892_24495. Alternatively: 2 Ferrocytochrome + Nitrate <=> 2 Ferricytochrome + Nitrite + H2O (R03071, EC 1.9.6.1). Catalysed by nitrate reductase (cytochrome): M892_24490.
(2) Nitrite <=> Ammonia. Ammonia + 3 NAD+ + 2 H2O <=> Nitrite + 3 NADH + 3 H+ (R00787, EC 1.7.1.15). Catalysed by nitrite reductase (NADH) large subunit: M892_23635; nitrite reductase (NADH) small subunit: M892_23630. Alternatively: Ammonia + 2 H2O + 6 Ferricytochrome c <=> Nitrite + 6 Ferrocytochrome c + 6 H+ (R05712, EC 1.7.2.2). Catalysed by nitrite reductase (cytochrome c-552): nrfA (M892_17235).

## Leucine biosynthesis, 2-oxoisovalerate => 2-oxoisocaproate (module M00432, complete in this genome)
(1) 3-Methyl-2-oxobutanoic acid + Acetyl-CoA <=> alpha-Isopropylmalate. alpha-Isopropylmalate + CoA <=> Acetyl-CoA + 3-Methyl-2-oxobutanoic acid + H2O (R01213, EC 2.3.3.13). Catalysed by 2-isopropylmalate synthase: M892_08785.
(2) alpha-Isopropylmalate => (2R,3S)-3-Isopropylmalate. alpha-Isopropylmalate <=> 2-Isopropylmaleate + H2O (R03968, EC 4.2.1.33). Catalysed by 3-isopropylmalate/(R)-2-methylmalate dehydratase large subunit: M892_08795; 3-isopropylmalate/(R)-2-methylmalate dehydratase small subunit: leuD (M892_08800). Then: (2R,3S)-3-Isopropylmalate <=> 2-Isopropylmaleate + H2O (R04001, EC 4.2.1.33). Catalysed by 3-isopropylmalate/(R)-2-methylmalate dehydratase large subunit: M892_08795; 3-isopropylmalate/(R)-2-methylmalate dehydratase small subunit: leuD.
(3) (2R,3S)-3-Isopropylmalate <=> 4-Methyl-2-oxopentanoate. (2R,3S)-3-Isopropylmalate + NAD+ <=> (2S)-2-Isopropyl-3-oxosuccinate + NADH + H+ (R04426, EC 1.1.1.85). Catalysed by 3-isopropylmalate dehydrogenase: M892_08790. Then: 4-Methyl-2-oxopentanoate + CO2 <=> (2S)-2-Isopropyl-3-oxosuccinate (R01652). Non-enzymatic.

## Fatty acid biosynthesis, initiation (module M00082, complete in this genome)
(1) Acetyl-CoA <=> Malonyl-CoA. ATP + Acetyl-CoA + HCO3- <=> ADP + Orthophosphate + Malonyl-CoA (R00742, EC 6.4.1.2). Catalysed by acetyl-CoA carboxylase, biotin carboxylase subunit: M892_11750; acetyl-CoA carboxylase carboxyl transferase subunit alpha: M892_14970; acetyl-CoA carboxylase carboxyl transferase subunit beta: M892_15555, M892_21775; acetyl-CoA carboxylase biotin carboxyl carrier protein: M892_11755.
(2) Malonyl-CoA <=> Malonyl-[acyl-carrier protein]. Malonyl-CoA + Acyl-carrier protein <=> CoA + Malonyl-[acyl-carrier protein] (R01626, EC 2.3.1.39). Catalysed by [acyl-carrier-protein] S-malonyltransferase: M892_16415.
(3) From the substrate of step 1: Acetyl-CoA <=> Acetyl-[acyl-carrier protein]. Reaction R01624. No gene is listed for this step.
(4) Acetyl-[acyl-carrier protein] + Malonyl-[acyl-carrier protein] <=> Acetoacetyl-[acp]. Reaction R04355 (M892_15525, M892_16430), as in step 1 of module M00083.
Alternative to steps 3-4: Acetyl-CoA + Malonyl-[acyl-carrier protein] <=> Acetoacetyl-[acp]. Acetyl-CoA + Malonyl-[acyl-carrier protein] <=> Acetoacetyl-[acp] + CoA + CO2 (R10707, EC 2.3.1.180). Catalysed by 3-oxoacyl-[acyl-carrier-protein] synthase III: M892_09475, M892_16410, M892_23150.

## Glycogen biosynthesis, glucose-1P => glycogen/starch (module M00854, complete in this genome)
(1) D-Glucose 1-phosphate <=> UDP-glucose. UTP + D-Glucose 1-phosphate <=> Diphosphate + UDP-glucose (R00289, EC 2.7.7.9). Catalysed by UTP--glucose-1-phosphate uridylyltransferase: M892_12675.
(2) UDP-glucose <=> Amylose. Reaction R00292. No gene is listed for this step.
(3) From the substrate of step 1: D-Glucose 1-phosphate <=> ADP-glucose. ATP + D-Glucose 1-phosphate <=> Diphosphate + ADP-glucose (R00948, EC 2.7.7.27). Catalysed by glucose-1-phosphate adenylyltransferase: glgC (M892_05250), M892_18960, glgC (M892_22090).
(4) ADP-glucose <=> Amylose. ADP-glucose + Amylose <=> ADP + Amylose (R02421, EC 2.4.1.21). Catalysed by starch synthase: M892_05245.
(5) Amylose <=> Starch (R02110, EC 2.4.1.18). Catalysed by 1,4-alpha-glucan branching enzyme: M892_26855.

## Thiamine salvage pathway, HMP/HET => TMP (module M00899, complete in this genome)
(1) 5-(2-Hydroxyethyl)-4-methylthiazole <=> 4-Methyl-5-(2-phosphooxyethyl)thiazole. ATP + 5-(2-Hydroxyethyl)-4-methylthiazole <=> ADP + 4-Methyl-5-(2-phosphooxyethyl)thiazole (R04448, EC 2.7.1.50). Catalysed by hydroxyethylthiazole kinase: M892_18370.
(2) New starting compound: 4-Amino-5-hydroxymethyl-2-methylpyrimidine <=> 4-Amino-2-methyl-5-(phosphooxymethyl)pyrimidine. ATP + 4-Amino-5-hydroxymethyl-2-methylpyrimidine <=> ADP + 4-Amino-2-methyl-5-(phosphooxymethyl)pyrimidine (R03471, EC 2.7.1.49). Catalysed by hydroxymethylpyrimidine/phosphomethylpyrimidine kinase: M892_18395.
(3) 4-Amino-2-methyl-5-(phosphooxymethyl)pyrimidine <=> 4-Amino-5-hydroxymethyl-2-methylpyrimidine diphosphate. Reaction R04509 (M892_18395), as in step 7 of module M00127.
(4) 4-Amino-5-hydroxymethyl-2-methylpyrimidine diphosphate + 4-Methyl-5-(2-phosphooxyethyl)thiazole <=> Thiamin monophosphate. 4-Amino-5-hydroxymethyl-2-methylpyrimidine diphosphate + 4-Methyl-5-(2-phosphooxyethyl)thiazole <=> Diphosphate + Thiamin monophosphate (R03223, EC 2.5.1.3). Catalysed by thiamine-phosphate pyrophosphorylase: thiE, M892_18365.

## Serine biosynthesis, glycerate-3P => serine (module M00020, complete in this genome)
(1) 3-Phospho-D-glycerate <=> 3-Phosphonooxypyruvate. 3-Phospho-D-glycerate + NAD+ <=> 3-Phosphonooxypyruvate + NADH + H+ (R01513, EC 1.1.1.95). Catalysed by D-3-phosphoglycerate dehydrogenase / 2-oxoglutarate reductase: M892_13330.
(2) 3-Phosphonooxypyruvate <=> O-Phospho-L-serine. O-Phospho-L-serine + 2-Oxoglutarate <=> 3-Phosphonooxypyruvate + L-Glutamate (R04173, EC 2.6.1.52). Catalysed by phosphoserine aminotransferase: M892_00395.
(3) O-Phospho-L-serine <=> L-Serine. O-Phospho-L-serine + H2O <=> L-Serine + Orthophosphate (R00582, EC 3.1.3.3). Catalysed by phosphoserine phosphatase: M892_14235.

## Phenylalanine biosynthesis, chorismate => phenylpyruvate => phenylalanine (module M00024, complete in this genome)
(1) Chorismate <=> Prephenate (R01715, EC 5.4.99.5). Catalysed by chorismate mutase / prephenate dehydratase: pheA (M892_07905); chorismate mutase / prephenate dehydrogenase: tyrA (M892_07940).
(2) Prephenate <=> Phenylpyruvate. Prephenate <=> Phenylpyruvate + H2O + CO2 (R01373, EC 4.2.1.51, 4.2.1.91). Catalysed by cyclohexadienyl dehydratase: M892_10655; prephenate dehydratase: M892_21780; chorismate mutase / prephenate dehydratase: pheA.
(3) Phenylpyruvate <=> L-Phenylalanine. L-Phenylalanine + 2-Oxoglutarate <=> Phenylpyruvate + L-Glutamate (R00694, EC 2.6.1.1, 2.6.1.57, 2.6.1.9). Catalysed by aspartate aminotransferase: M892_23050; histidinol-phosphate aminotransferase: M892_04015; aromatic-amino-acid transaminase: M892_03740.

## C10-C20 isoprenoid biosynthesis, bacteria (module M00364, complete in this genome)
(1) Dimethylallyl diphosphate + Isopentenyl diphosphate <=> Geranyl diphosphate. Dimethylallyl diphosphate + Isopentenyl diphosphate <=> Diphosphate + Geranyl diphosphate (R01658, EC 2.5.1.1). Catalysed by farnesyl diphosphate synthase: M892_07075; geranylgeranyl diphosphate synthase, type I: M892_02520.
(2) Geranyl diphosphate + Isopentenyl diphosphate <=> trans,trans-Farnesyl diphosphate. Geranyl diphosphate + Isopentenyl diphosphate <=> Diphosphate + trans,trans-Farnesyl diphosphate (R02003, EC 2.5.1.10). Catalysed by farnesyl diphosphate synthase: M892_07075; geranylgeranyl diphosphate synthase, type I: M892_02520.
(3) trans,trans-Farnesyl diphosphate + Isopentenyl diphosphate <=> Geranylgeranyl diphosphate. trans,trans-Farnesyl diphosphate + Isopentenyl diphosphate <=> Diphosphate + Geranylgeranyl diphosphate (R02061, EC 2.5.1.29). Catalysed by geranylgeranyl diphosphate synthase, type I: M892_02520.

## Proline biosynthesis, glutamate => proline (module M00015, complete in this genome)
(1) L-Glutamate <=> L-Glutamyl 5-phosphate. ATP + L-Glutamate <=> ADP + L-Glutamyl 5-phosphate (R00239, EC 2.7.2.11). Catalysed by glutamate 5-kinase: M892_07130.
(2) L-Glutamyl 5-phosphate <=> L-Glutamate 5-semialdehyde. L-Glutamate 5-semialdehyde + Orthophosphate + NADP+ <=> L-Glutamyl 5-phosphate + NADPH + H+ (R03313, EC 1.2.1.41). Catalysed by glutamate-5-semialdehyde dehydrogenase: M892_07125.
(3) L-Glutamate 5-semialdehyde <=> (S)-1-Pyrroline-5-carboxylate. L-Glutamate 5-semialdehyde <=> (S)-1-Pyrroline-5-carboxylate + H2O (R03314). Non-enzymatic.
(4) (S)-1-Pyrroline-5-carboxylate <=> L-Proline. L-Proline + NADP+ <=> (S)-1-Pyrroline-5-carboxylate + NADPH + H+ (R01251, EC 1.5.1.2). Catalysed by pyrroline-5-carboxylate reductase: M892_13225.

## Betaine biosynthesis, choline => betaine (module M00555, complete in this genome)
(1) Choline <=> Betaine aldehyde. Choline + Acceptor <=> Betaine aldehyde + Reduced acceptor (R01025, EC 1.1.99.1). Catalysed by choline dehydrogenase: M892_21110.
(2) Betaine aldehyde <=> Betaine. Betaine aldehyde + NAD+ + H2O <=> Betaine + NADH + 2 H+ (R02565, EC 1.2.1.8). Catalysed by betaine-aldehyde dehydrogenase: M892_21105. Alternatively: Betaine aldehyde + NADP+ + H2O <=> Betaine + NADPH + 2 H+ (R02566, EC 1.2.1.8). Catalysed by betaine-aldehyde dehydrogenase: M892_21105.

## Phosphatidylethanolamine (PE) biosynthesis, PA => PS => PE (module M00093, complete in this genome)
(1) Phosphatidate <=> CDP-diacylglycerol. CTP + Phosphatidate <=> Diphosphate + CDP-diacylglycerol (R01799, EC 2.7.7.41). Catalysed by phosphatidate cytidylyltransferase: M892_14915.
(2) CDP-diacylglycerol <=> Phosphatidylserine. CDP-diacylglycerol + L-Serine <=> CMP + Phosphatidylserine (R01800, EC 2.7.8.8). Catalysed by CDP-diacylglycerol---serine O-phosphatidyltransferase: pssA (M892_11455).
(3) Phosphatidylserine <=> Phosphatidylethanolamine. Phosphatidylserine <=> Phosphatidylethanolamine + CO2 (R02055, EC 4.1.1.65). Catalysed by phosphatidylserine decarboxylase: psd (M892_12040).

## Arginine biosynthesis, ornithine => arginine (module M00844, complete in this genome)
(1) Carbamoyl phosphate + L-Ornithine <=> L-Citrulline. Carbamoyl phosphate + L-Ornithine <=> Orthophosphate + L-Citrulline (R01398, EC 2.1.3.3). Catalysed by ornithine carbamoyltransferase: M892_12970.
(2) L-Citrulline + L-Aspartate <=> N-(L-Arginino)succinate. ATP + L-Citrulline + L-Aspartate <=> AMP + Diphosphate + N-(L-Arginino)succinate (R01954, EC 6.3.4.5). Catalysed by argininosuccinate synthase: M892_12420.
(3) N-(L-Arginino)succinate <=> L-Arginine + Fumarate. N-(L-Arginino)succinate <=> Fumarate + L-Arginine (R01086, EC 4.3.2.1). Catalysed by argininosuccinate lyase / amino-acid N-acetyltransferase: M892_12425.

## GDP-Man biosynthesis, Fru-6P => GDP-Man (module M01000, complete in this genome)
(1) D-Fructose 6-phosphate <=> D-Mannose 6-phosphate. D-Mannose 6-phosphate <=> D-Fructose 6-phosphate (R00772, EC 5.3.1.8). Catalysed by mannose-6-phosphate isomerase: M892_09325, M892_25375.
(2) D-Mannose 6-phosphate <=> D-Mannose 1-phosphate (R01818, EC 5.4.2.8). Catalysed by phosphomannomutase: M892_09330, M892_20700.
(3) D-Mannose 1-phosphate <=> GDP-mannose. GTP + D-Mannose 1-phosphate <=> Diphosphate + GDP-mannose (R00885, EC 2.7.7.13). Catalysed by mannose-1-phosphate guanylyltransferase: cpsB (M892_09335).

## Cysteine biosynthesis, serine => cysteine (module M00021, complete in this genome)
(1) L-Serine <=> O-Acetyl-L-serine. L-Serine + Acetyl-CoA <=> O-Acetyl-L-serine + CoA (R00586, EC 2.3.1.30). Catalysed by serine O-acetyltransferase: M892_09515, cysE (M892_11985).
(2) O-Acetyl-L-serine + Hydrogen sulfide <=> L-Cysteine. O-Acetyl-L-serine + Hydrogen sulfide <=> L-Cysteine + Acetate (R00897, EC 2.5.1.47). Catalysed by cysteine synthase: M892_05815, M892_06485.

## Glutathione biosynthesis, glutamate => glutathione (module M00118, complete in this genome)
(1) L-Glutamate <=> gamma-L-Glutamyl-L-cysteine. ATP + L-Glutamate + L-Cysteine <=> ADP + Orthophosphate + gamma-L-Glutamyl-L-cysteine (R00894, EC 6.3.2.2). Catalysed by glutamate---cysteine ligase: M892_13660.
(2) gamma-L-Glutamyl-L-cysteine <=> Glutathione. ATP + gamma-L-Glutamyl-L-cysteine + Glycine <=> ADP + Orthophosphate + Glutathione (R00497, EC 6.3.2.3). Catalysed by glutathione synthase: M892_13255.

## Phosphate acetyltransferase-acetate kinase pathway, acetyl-CoA => acetate (module M00579, complete in this genome)
(1) Acetyl-CoA <=> Acetyl phosphate. Acetyl-CoA + Orthophosphate <=> CoA + Acetyl phosphate (R00230, EC 2.3.1.8). Catalysed by phosphate acetyltransferase: M892_16255.
(2) Acetyl phosphate <=> Acetate. ATP + Acetate <=> ADP + Acetyl phosphate (R00315, EC 2.7.2.1). Catalysed by acetate kinase: M892_16260.

## Glycogen degradation, glycogen => glucose-6P (module M00855, complete in this genome)
(1) Starch <=> D-Glucose 1-phosphate. Starch + Orthophosphate <=> Amylose + D-Glucose 1-phosphate (R02111, EC 2.4.1.1). Catalysed by glycogen phosphorylase: M892_26865; 4-alpha-glucanotransferase: M892_26860; pullulanase: M892_26950.
(2) D-Glucose 1-phosphate <=> D-Glucose 6-phosphate (R08639, EC 5.4.2.2). Catalysed by phosphoglucomutase: M892_06295.

## Proline degradation, proline => glutamate (module M00970, complete in this genome)
(1) L-Proline <=> (S)-1-Pyrroline-5-carboxylate. L-Proline + Quinone <=> (S)-1-Pyrroline-5-carboxylate + Hydroquinone (R01253, EC 1.5.5.2). Catalysed by RHH-type transcriptional regulator, proline utilization regulon repressor / proline dehydrogenase / delta 1-pyrroline-5-carboxylate dehydrogenase: M892_27515.
(2) (S)-1-Pyrroline-5-carboxylate <=> L-Glutamate 5-semialdehyde. L-Glutamate 5-semialdehyde <=> (S)-1-Pyrroline-5-carboxylate + H2O (R03314). Non-enzymatic.
(3) L-Glutamate 5-semialdehyde <=> L-Glutamate. L-Glutamate 5-semialdehyde + NADP+ + H2O <=> L-Glutamate + NADPH + H+ (R13148, EC 1.2.1.88). Catalysed by RHH-type transcriptional regulator, proline utilization regulon repressor / proline dehydrogenase / delta 1-pyrroline-5-carboxylate dehydrogenase: M892_27515.

## UDP-ManNAcA biosynthesis, UDP-GlcNAc => UDP-ManNAcA (module M01014, complete in this genome)
(1) UDP-N-acetyl-alpha-D-glucosamine <=> UDP-N-acetyl-D-mannosamine (R00420, EC 5.1.3.14). Catalysed by UDP-N-acetylglucosamine 2-epimerase (non-hydrolysing): M892_09400.
(2) UDP-N-acetyl-D-mannosamine <=> UDP-N-acetyl-D-mannosaminouronate. UDP-N-acetyl-D-mannosamine + 2 NAD+ + H2O <=> UDP-N-acetyl-D-mannosaminouronate + 2 NADH + 2 H+ (R03317, EC 1.1.1.336). Catalysed by UDP-N-acetyl-D-mannosaminuronic acid dehydrogenase: wecC (M892_09395).

## Reductive pentose phosphate cycle (Calvin cycle) (module M00165, partly present)
(1) CO2 + D-Ribulose 1,5-bisphosphate <=> 3-Phospho-D-glycerate. Reaction R00024. No gene is listed for this step.
(2) 3-Phospho-D-glycerate <=> 3-Phospho-D-glyceroyl phosphate. Reaction R01512 (M892_13300), as in step 4 of module M00003.
(3) 3-Phospho-D-glyceroyl phosphate <=> D-Glyceraldehyde 3-phosphate. Reaction R01061 (M892_15785, M892_24650), as in step 5 of module M00003.
(4) D-Glyceraldehyde 3-phosphate <=> Glycerone phosphate. Reaction R01015 (M892_09305), as in step 6 of module M00003.
(5) D-Glyceraldehyde 3-phosphate + Glycerone phosphate <=> D-Fructose 1,6-bisphosphate. Reaction R01068 (M892_13305), as in step 7 of module M00003.
(6) D-Fructose 1,6-bisphosphate <=> D-Fructose 6-phosphate. Reaction R00762 (M892_09275, M892_08940), as in step 8 of module M00003.
(7) D-Fructose 6-phosphate + D-Glyceraldehyde 3-phosphate <=> D-Erythrose 4-phosphate + D-Xylulose 5-phosphate. Reaction R01067 (M892_13285, M892_20775), as in step 8 of module M00004.
(8) D-Erythrose 4-phosphate + Glycerone phosphate <=> Sedoheptulose 1,7-bisphosphate. Sedoheptulose 1,7-bisphosphate <=> Glycerone phosphate + D-Erythrose 4-phosphate (R01829, EC 4.1.2.13). Catalysed by fructose-bisphosphate aldolase, class II: M892_13305.
(9) From the product of step 7: D-Erythrose 4-phosphate + D-Fructose 6-phosphate <=> Sedoheptulose 7-phosphate + D-Glyceraldehyde 3-phosphate. Reaction R08575 (M892_20780), as in step 7 of module M00004.
(10) From the product of step 8: Sedoheptulose 1,7-bisphosphate <=> Sedoheptulose 7-phosphate. Reaction R01845. No gene is listed for this step.
(11) Sedoheptulose 7-phosphate + D-Glyceraldehyde 3-phosphate <=> D-Ribose 5-phosphate + D-Xylulose 5-phosphate. Reaction R01641 (M892_13285, M892_20775), as in step 6 of module M00004.
(12) D-Ribose 5-phosphate <=> D-Ribulose 5-phosphate. Reaction R01056 (M892_13335), as in step 5 of module M00004.
(13) From the product of step 11: D-Xylulose 5-phosphate <=> D-Ribulose 5-phosphate. Reaction R01529 (M892_12505), as in step 4 of module M00004.
(14) D-Ribulose 5-phosphate <=> D-Ribulose 1,5-bisphosphate. ATP + D-Ribulose 5-phosphate <=> ADP + D-Ribulose 1,5-bisphosphate (R01523, EC 2.7.1.19). Catalysed by phosphoribulokinase: M892_12240.

## Leucine degradation, leucine => acetoacetate + acetyl-CoA (module M00036, partly present)
(1) L-Leucine <=> 4-Methyl-2-oxopentanoate. L-Leucine + 2-Oxoglutarate <=> 4-Methyl-2-oxopentanoate + L-Glutamate (R01090, EC 2.6.1.42). Catalysed by branched-chain amino acid aminotransferase: M892_10680.
(2) 4-Methyl-2-oxopentanoate + Enzyme N6-(lipoyl)lysine => [Dihydrolipoyllysine-residue (2-methylpropanoyl)transferase] S-(3-methylbutanoyl)dihydrolipoyllysine. 4-Methyl-2-oxopentanoate + Thiamin diphosphate <=> 3-Methyl-1-hydroxybutyl-ThPP + CO2 (R07601, EC 1.2.4.4). Catalysed by 2-oxoisovalerate dehydrogenase E1 component subunit alpha: M892_23795; 2-oxoisovalerate dehydrogenase E1 component subunit beta: M892_23800. Then: 3-Methyl-1-hydroxybutyl-ThPP + Enzyme N6-(lipoyl)lysine <=> [Dihydrolipoyllysine-residue (2-methylpropanoyl)transferase] S-(3-methylbutanoyl)dihydrolipoyllysine + Thiamin diphosphate (R07602, EC 1.2.4.4). Catalysed by 2-oxoisovalerate dehydrogenase E1 component subunit alpha: M892_23795; 2-oxoisovalerate dehydrogenase E1 component subunit beta: M892_23800.
(3) [Dihydrolipoyllysine-residue (2-methylpropanoyl)transferase] S-(3-methylbutanoyl)dihydrolipoyllysine <=> 3-Methylbutanoyl-CoA + Enzyme N6-(dihydrolipoyl)lysine. 3-Methylbutanoyl-CoA + Enzyme N6-(dihydrolipoyl)lysine <=> CoA + [Dihydrolipoyllysine-residue (2-methylpropanoyl)transferase] S-(3-methylbutanoyl)dihydrolipoyllysine (R04097, EC 2.3.1.168). Catalysed by 2-oxoisovalerate dehydrogenase E2 component (dihydrolipoyl transacylase): M892_23805.
(4) Enzyme N6-(dihydrolipoyl)lysine <=> Enzyme N6-(lipoyl)lysine. Reaction R07618 (M892_12440, M892_13780), as in step 6 of module M00009.
(5) From the product of step 3: 3-Methylbutanoyl-CoA <=> 3-Methylcrotonyl-CoA. 3-Methylbutanoyl-CoA + FAD <=> 3-Methylcrotonyl-CoA + FADH2 (R04095, EC 1.3.8.4). Catalysed by isovaleryl-CoA dehydrogenase: M892_24075.
(6) 3-Methylcrotonyl-CoA <=> 3-Methylglutaconyl-CoA. ATP + 3-Methylcrotonyl-CoA + HCO3- <=> ADP + Orthophosphate + 3-Methylglutaconyl-CoA (R04138, EC 6.4.1.4). Catalysed by 3-methylcrotonyl-CoA carboxylase beta subunit: M892_24080.
(7) 3-Methylglutaconyl-CoA <=> (S)-3-Hydroxy-3-methylglutaryl-CoA. (S)-3-Hydroxy-3-methylglutaryl-CoA <=> 3-Methylglutaconyl-CoA + H2O (R02085, EC 4.2.1.18). Catalysed by methylglutaconyl-CoA hydratase: M892_24085.
(8) (S)-3-Hydroxy-3-methylglutaryl-CoA <=> Acetoacetate. (S)-3-Hydroxy-3-methylglutaryl-CoA <=> Acetyl-CoA + Acetoacetate (R01360, EC 4.1.3.4). Catalysed by hydroxymethylglutaryl-CoA lyase: M892_24090.

## Glycolysis (Embden-Meyerhof pathway), glucose => pyruvate (module M00001, partly present)
(1) alpha-D-Glucose <=> alpha-D-Glucose 6-phosphate. Reaction R01786 or R02189 or R09085. No gene is listed for this step.
(2) alpha-D-Glucose 6-phosphate <=> D-Fructose 6-phosphate. Reaction R13199 (pgi), as in step 9 of module M00004.
(3) D-Fructose 6-phosphate <=> D-Fructose 1,6-bisphosphate. ATP + D-Fructose 6-phosphate <=> ADP + D-Fructose 1,6-bisphosphate (R00756, EC 2.7.1.11). Catalysed by 6-phosphofructokinase 1: M892_11885.
(4) D-Fructose 1,6-bisphosphate <=> Glycerone phosphate + D-Glyceraldehyde 3-phosphate. Reaction R01068 (M892_13305), as in step 7 of module M00003.
(5) Glycerone phosphate <=> D-Glyceraldehyde 3-phosphate. Reaction R01015 (M892_09305), as in step 6 of module M00003.
(6) D-Glyceraldehyde 3-phosphate <=> 3-Phospho-D-glyceroyl phosphate. Reaction R01061 (M892_15785, M892_24650), as in step 5 of module M00003.
(7) 3-Phospho-D-glyceroyl phosphate <=> 3-Phospho-D-glycerate. Reaction R01512 (M892_13300), as in step 4 of module M00003.
(8) 3-Phospho-D-glycerate <=> 2-Phospho-D-glycerate. Reaction R01518 (M892_12005), as in step 3 of module M00003.
(9) 2-Phospho-D-glycerate <=> Phosphoenolpyruvate. Reaction R00658 (eno), as in step 2 of module M00003.
(10) Phosphoenolpyruvate <=> Pyruvate. ATP + Pyruvate <=> ADP + Phosphoenolpyruvate (R00200, EC 2.7.1.40). Catalysed by pyruvate kinase: M892_08735, M892_16580.

## Reductive citrate cycle (Arnon-Buchanan cycle) (module M00173, partly present)
(1) Acetyl-CoA <=> Pyruvate. Reaction R01196 or R10866. No gene is listed for this step.
(2) Pyruvate <=> Phosphoenolpyruvate. ATP + Pyruvate + H2O <=> AMP + Phosphoenolpyruvate + Orthophosphate (R00199, EC 2.7.9.2). Catalysed by pyruvate, water dikinase: M892_19725.
(3) Phosphoenolpyruvate <=> Oxaloacetate. Orthophosphate + Oxaloacetate <=> H2O + Phosphoenolpyruvate + CO2 (R00345, EC 4.1.1.31). Catalysed by phosphoenolpyruvate carboxylase: M892_12400.
(4) Oxaloacetate <=> (S)-Malate. Reaction R00342 (M892_08890), as in step 10 of module M00009.
(5) (S)-Malate <=> Fumarate. Reaction R01082 (M892_03640, M892_11790), as in step 9 of module M00009.
(6) Fumarate <=> Succinate. Reaction R02164 (sdhA, M892_06255, sdhC, sdhD, M892_11955, M892_11950, M892_11945, M892_11940), as in step 8 of module M00009.
(7) Succinate <=> Succinyl-CoA. Reaction R00405 (M892_06235, sucC), as in step 7 of module M00009.
(8) Succinyl-CoA <=> 2-Oxoglutarate. Reaction R01197. No gene is listed for this step.
(9) 2-Oxoglutarate <=> Isocitrate. Reaction R00267 (M892_05310), as in step 3 of module M00009.
(10) Isocitrate <=> cis-Aconitate. Reaction R01900 (M892_13885), as in step 2 of module M00009.
(11) cis-Aconitate <=> Citrate. Reaction R01325 (M892_13885), as in step 2 of module M00009.
(12) Citrate <=> (3S)-Citryl-CoA. Reaction R01322. No gene is listed for this step.
(13) (3S)-Citryl-CoA <=> Oxaloacetate + Acetyl-CoA. Reaction R00354. No gene is listed for this step.

## Pimeloyl-ACP biosynthesis, BioC-BioH pathway, malonyl-ACP => pimeloyl-ACP (module M00572, partly present)
(1) Malonyl-[acyl-carrier protein] <=> Malonyl-[acp] methyl ester. S-Adenosyl-L-methionine + Malonyl-[acyl-carrier protein] <=> S-Adenosyl-L-homocysteine + Malonyl-[acp] methyl ester (R09543, EC 2.1.1.197). Catalysed by malonyl-CoA O-methyltransferase: M892_04125.
(2) Malonyl-[acp] methyl ester <=> 3-Ketoglutaryl-[acp] methyl ester. Malonyl-[acp] methyl ester + Malonyl-[acyl-carrier protein] <=> 3-Ketoglutaryl-[acp] methyl ester + CO2 + Acyl-carrier protein (R10115, EC 2.3.1.179, 2.3.1.41). Catalysed by 3-oxoacyl-[acyl-carrier-protein] synthase I: M892_15525; 3-oxoacyl-[acyl-carrier-protein] synthase II: M892_16430.
(3) 3-Ketoglutaryl-[acp] methyl ester <=> 3-Hydroxyglutaryl-[acp] methyl ester. 3-Ketoglutaryl-[acp] methyl ester + NADPH + H+ <=> 3-Hydroxyglutaryl-[acp] methyl ester + NADP+ (R10116, EC 1.1.1.100). Catalysed by 3-oxoacyl-[acyl-carrier protein] reductase: fabG, M892_19965.
(4) 3-Hydroxyglutaryl-[acp] methyl ester <=> Enoylglutaryl-[acp] methyl ester. 3-Hydroxyglutaryl-[acp] methyl ester <=> Enoylglutaryl-[acp] methyl ester + H2O (R10117, EC 4.2.1.59). Catalysed by 3-hydroxyacyl-[acyl-carrier-protein] dehydratase: M892_14945.
(5) Enoylglutaryl-[acp] methyl ester <=> Glutaryl-[acp] methyl ester. Reaction R10118. No gene is listed for this step.
(6) Glutaryl-[acp] methyl ester <=> 3-Ketopimeloyl-[acp] methyl ester. Glutaryl-[acp] methyl ester + Malonyl-[acyl-carrier protein] <=> 3-Ketopimeloyl-[acp] methyl ester + CO2 + Acyl-carrier protein (R10119, EC 2.3.1.179, 2.3.1.41). Catalysed by 3-oxoacyl-[acyl-carrier-protein] synthase I: M892_15525; 3-oxoacyl-[acyl-carrier-protein] synthase II: M892_16430.
(7) 3-Ketopimeloyl-[acp] methyl ester <=> 3-Hydroxypimeloyl-[acp] methyl ester. 3-Ketopimeloyl-[acp] methyl ester + NADPH + H+ <=> 3-Hydroxypimeloyl-[acp] methyl ester + NADP+ (R10120, EC 1.1.1.100). Catalysed by 3-oxoacyl-[acyl-carrier protein] reductase: fabG, M892_19965.
(8) 3-Hydroxypimeloyl-[acp] methyl ester <=> Enoylpimeloyl-[acp] methyl ester. 3-Hydroxypimeloyl-[acp] methyl ester <=> Enoylpimeloyl-[acp] methyl ester + H2O (R10121, EC 4.2.1.59). Catalysed by 3-hydroxyacyl-[acyl-carrier-protein] dehydratase: M892_14945.
(9) Enoylpimeloyl-[acp] methyl ester <=> Pimeloyl-[acyl-carrier protein] methyl ester. Reaction R10122. No gene is listed for this step.
(10) Pimeloyl-[acyl-carrier protein] methyl ester <=> Pimeloyl-[acyl-carrier protein]. Pimeloyl-[acyl-carrier protein] methyl ester + H2O <=> Pimeloyl-[acyl-carrier protein] + Methanol (R09725, EC 3.1.1.85). Catalysed by pimeloyl-[acyl-carrier protein] methyl ester esterase: M892_09755.

## Formaldehyde assimilation, serine pathway (module M00346, partly present)
(1) Glycine <=> L-Serine. Reaction R00945 (glyA, M892_21965), as in step 1 of module M00140.
(2) L-Serine <=> Hydroxypyruvate. L-Serine + Glyoxylate <=> Hydroxypyruvate + Glycine (R00588, EC 2.6.1.45). Catalysed by alanine-glyoxylate transaminase / serine-glyoxylate transaminase / serine-pyruvate transaminase: M892_12660.
(3) Hydroxypyruvate <=> D-Glycerate. D-Glycerate + NAD+ <=> Hydroxypyruvate + NADH + H+ (R01388, EC 1.1.1.29). Catalysed by glycerate dehydrogenase: M892_12835.
(4) D-Glycerate <=> 2-Phospho-D-glycerate. D-Glycerate + ATP <=> 2-Phospho-D-glycerate + ADP (R08572, EC 2.7.1.165). Catalysed by glycerate 2-kinase: M892_18270.
(5) 2-Phospho-D-glycerate <=> Phosphoenolpyruvate. Reaction R00658 (eno), as in step 2 of module M00003.
(6) Phosphoenolpyruvate <=> Oxaloacetate. Reaction R00345 (M892_12400), as in step 3 of module M00173.
(7) Oxaloacetate <=> (S)-Malate. Reaction R00342 (M892_08890), as in step 10 of module M00009.
(8) (S)-Malate <=> L-Malyl-CoA. Reaction R01256. No gene is listed for this step.
(9) L-Malyl-CoA <=> Glyoxylate. Reaction R00473. No gene is listed for this step.
(10) Glyoxylate <=> Glycine. Reaction R00588 (M892_12660), as in step 2 of module M00346.

## Photorespiration (module M00532, partly present)
(1) D-Ribulose 1,5-bisphosphate <=> 2-Phosphoglycolate + 3-Phospho-D-glycerate. Reaction R03140. No gene is listed for this step.
(2) 2-Phosphoglycolate <=> Glycolate. 2-Phosphoglycolate + H2O <=> Glycolate + Orthophosphate (R01334, EC 3.1.3.18). Catalysed by phosphoglycolate phosphatase: M892_12195.
(3) Glycolate + Oxygen <=> Glyoxylate + Hydrogen peroxide. Reaction R00475. No gene is listed for this step.
(4) Hydrogen peroxide => Oxygen. 2 Hydrogen peroxide <=> Oxygen + 2 H2O (R00009, EC 1.11.1.6). Catalysed by catalase: M892_19460, M892_25335.
